Lightreactions in an organism or community that the file does not name
Subsystem of Model Exported from COBRA Toolbox (emilpaulitz/PCM), a genome-scale metabolic model of an organism or community that the file does not name. It holds 7 reactions and 60 genes.

1. ATP phosphohydrolase (NGAM_h), EC 3.6.1.5, 3.6.1.8, 3.6.1.15, 3.6.1.-, 7.1.2.2
   H2O, water + Adenosine 5-triphosphate -> Adenosine 5-diphosphate + Orthophosphate + H+, proton  (chloroplast)
   Genes: ATAre_1_1G28410 and ATAre_1_5G63920

2. ATPase_h, EC 3.6.3.14
   Adenosine 5-diphosphate [chloroplast] + Orthophosphate [chloroplast] + 4 H+, proton [thylakoidLumen] <-> H2O, water [chloroplast] + Adenosine 5-triphosphate [chloroplast] + 3 H+, proton [chloroplast]

3. photosystem II (PSII_h), EC 1.10.3.9
   2 H2O, water [chloroplast] + 4 H+, proton [chloroplast] + 4 Photon [chloroplast] + 2 Plastoquinone-9 [chloroplast] -> O2, oxygen [chloroplast] + 2 Plastoquinol-9 [chloroplast] + 4 H+, proton [thylakoidLumen]
   Genes: (ATAre_1_1G15530 and ATAre_1_1G42150 and ATAre_1_1G59420 and ATAre_1_1G69920 and ATAre_1_2G13760 and ATAre_1_2G29010 and ATAre_1_3G30130 and ATAre_1_3G45930 and ATAre_1_4G14150 and AtCg00020 and AtCg00070 and AtCg00080 and AtCg00220 and AtCg00270 and AtCg00280 and AtCg00300 and AtCg00550 and AtCg00560 and AtCg00570 and AtCg00580 and AtCg00680 and AtCg00690 and AtCg00700 and AtCg00710) or (ATAre_1_1G15530 and ATAre_1_1G42150 and ATAre_1_1G59420 and ATAre_1_1G69920 and ATAre_1_2G13760 and ATAre_1_2G29010 and ATAre_1_3G30130 and ATAre_1_3G45930 and ATAre_1_4G28070 and AtCg00020 and AtCg00070 and AtCg00080 and AtCg00220 and AtCg00270 and AtCg00280 and AtCg00300 and AtCg00550 and AtCg00560 and AtCg00570 and AtCg00580 and AtCg00680 and AtCg00690 and AtCg00700 and AtCg00710) or (ATAre_1_1G15530 and ATAre_1_1G42150 and ATAre_1_1G59420 and ATAre_1_1G69920 and ATAre_1_2G13760 and ATAre_1_2G29010 and ATAre_1_3G30130 and ATAre_1_4G14150 and ATAre_1_5G64280 and AtCg00020 and AtCg00070 and AtCg00080 and AtCg00220 and AtCg00270 and AtCg00280 and AtCg00300 and AtCg00550 and AtCg00560 and AtCg00570 and AtCg00580 and AtCg00680 and AtCg00690 and AtCg00700 and AtCg00710) or (ATAre_1_1G15530 and ATAre_1_1G42150 and ATAre_1_1G59420 and ATAre_1_1G69920 and ATAre_1_2G13760 and ATAre_1_2G29010 and ATAre_1_3G30130 and ATAre_1_4G28070 and ATAre_1_5G64280 and AtCg00020 and AtCg00070 and AtCg00080 and AtCg00220 and AtCg00270 and AtCg00280 and AtCg00300 and AtCg00550 and AtCg00560 and AtCg00570 and AtCg00580 and AtCg00680 and AtCg00690 and AtCg00700 and AtCg00710)

4. Plastoquinol:oxidized-plastocyanin oxidoreductase (R08409), EC 7.1.1.6
   2 H+, proton [chloroplast] + 2 Oxidized plastocyanin [chloroplast] + Plastoquinol-9 [chloroplast] -> 2 Reduced plastocyanin [chloroplast] + Plastoquinone-9 [chloroplast] + 4 H+, proton [thylakoidLumen]
   Genes: ATAre_1_4G13550

5. photosystem I (PSI_h), EC 1.97.1.12
   Oxidized ferredoxin + Photon + Reduced plastocyanin -> Reduced ferredoxin + Oxidized plastocyanin  (chloroplast)
   Genes: (ATAre_1_1G12140 and ATAre_1_1G17220 and ATAre_1_1G36790 and ATAre_1_1G37720 and ATAre_1_1G46970 and ATAre_1_1G49480 and ATAre_1_2G19700 and ATAre_1_2G44870 and ATAre_1_4G19720 and ATAre_1_5G61690 and AtCg00340 and AtCg00350 and AtCg00510 and AtCg00630 and AtCg01060) or (ATAre_1_1G12140 and ATAre_1_1G17220 and ATAre_1_1G36790 and ATAre_1_1G37720 and ATAre_1_1G49480 and ATAre_1_2G19700 and ATAre_1_2G44870 and ATAre_1_3G25170 and ATAre_1_4G19720 and ATAre_1_5G61690 and AtCg00340 and AtCg00350 and AtCg00510 and AtCg00630 and AtCg01060) or (ATAre_1_1G12140 and ATAre_1_1G17220 and ATAre_1_1G36790 and ATAre_1_1G37720 and ATAre_1_1G46970 and ATAre_1_1G49480 and ATAre_1_2G44870 and ATAre_1_4G19720 and ATAre_1_4G35530 and ATAre_1_5G61690 and AtCg00340 and AtCg00350 and AtCg00510 and AtCg00630 and AtCg01060) or (ATAre_1_1G17220 and ATAre_1_1G36790 and ATAre_1_1G37720 and ATAre_1_1G46970 and ATAre_1_1G49480 and ATAre_1_2G19700 and ATAre_1_2G44870 and ATAre_1_4G13030 and ATAre_1_4G19720 and ATAre_1_5G61690 and AtCg00340 and AtCg00350 and AtCg00510 and AtCg00630 and AtCg01060) or (ATAre_1_1G12140 and ATAre_1_1G17220 and ATAre_1_1G36790 and ATAre_1_1G37720 and ATAre_1_1G49480 and ATAre_1_2G44870 and ATAre_1_3G25170 and ATAre_1_4G19720 and ATAre_1_4G35530 and ATAre_1_5G61690 and AtCg00340 and AtCg00350 and AtCg00510 and AtCg00630 and AtCg01060) or (ATAre_1_1G17220 and ATAre_1_1G36790 and ATAre_1_1G37720 and ATAre_1_1G49480 and ATAre_1_2G19700 and ATAre_1_2G44870 and ATAre_1_3G25170 and ATAre_1_4G13030 and ATAre_1_4G19720 and ATAre_1_5G61690 and AtCg00340 and AtCg00350 and AtCg00510 and AtCg00630 and AtCg01060) or (ATAre_1_1G17220 and ATAre_1_1G36790 and ATAre_1_1G37720 and ATAre_1_1G46970 and ATAre_1_1G49480 and ATAre_1_2G44870 and ATAre_1_4G13030 and ATAre_1_4G19720 and ATAre_1_4G35530 and ATAre_1_5G61690 and AtCg00340 and AtCg00350 and AtCg00510 and AtCg00630 and AtCg01060) or (ATAre_1_1G17220 and ATAre_1_1G36790 and ATAre_1_1G37720 and ATAre_1_1G49480 and ATAre_1_2G44870 and ATAre_1_3G25170 and ATAre_1_4G13030 and ATAre_1_4G19720 and ATAre_1_4G35530 and ATAre_1_5G61690 and AtCg00340 and AtCg00350 and AtCg00510 and AtCg00630 and AtCg01060)

6. Ferredoxin:NADP+ oxidoreductase (R01195), EC 1.18.1.2
   Nicotinamide adenine dinucleotide phosphate + H+, proton + 2 Reduced ferredoxin <-> Nicotinamide adenine dinucleotide phosphate - reduced + 2 Oxidized ferredoxin  (chloroplast)
   Genes: ATAre_1_1G28410 and ATAre_1_5G63920

7. ferredoxin---quinone oxidoreductase (H+-translocating); NDH-1L complex; 7.1.1.10 (NDH_h), EC 7.1.1.-
   6 H+, proton [chloroplast] + 2 Reduced ferredoxin [chloroplast] + Plastoquinone-9 [chloroplast] -> 2 Oxidized ferredoxin [chloroplast] + Plastoquinol-9 [chloroplast] + 4 H+, proton [thylakoidLumen]
   Genes: ATAre_1_1G22890 or ATAre_1_1G24710 or ATAre_1_1G27270 or ATAre_1_1G62250 or ATAre_1_1G66040 or ATAre_1_2G37670 or ATAre_1_3G10500 or ATAre_1_3G25290 or ATAre_1_4G44470 or ATAre_1_4G46170 or ATAre_1_5G20880 or ATAre_1_5G42190 or ATAre_1_5G56040
   Note: 10.7554/eLife.49305